# Cardiolipin Biosynthesis CL(i-12:0/i-17:0/i-24:0/i-14:0) (SMP0052991, PW053899)

Organism: Homo sapiens
Category: Disease

## Description
Cardiolipin (CL) is an important component of the inner mitochondrial membrane where it constitutes about 20% of the total lipid composition. It is essential for the optimal function of numerous enzymes that are involved in mitochondrial energy metabolism. (Wikipedia) Cardiolipin biosynthesis occurs mainly in the mitochondria, but there also exists an alternative synthesis route for CDP-diacylglycerol that takes place in the endoplasmic reticulum. This second route may supplement this pathway. All membrane-localized enzymes are coloured dark green in the image. First, dihydroxyacetone phosphate (or glycerone phosphate) from glycolysis is used by the cytosolic enzyme glycerol-3-phosphate dehydrogenase [NAD(+)] to synthesize sn-glycerol 3-phosphate. Second, the mitochondrial outer membrane enzyme glycerol-3-phosphate acyltransferase esterifies an acyl-group to the sn-1 position of sn-glycerol 3-phosphate to form 1-acyl-sn-glycerol 3-phosphate (lysophosphatidic acid or LPA). Third, the enzyme 1-acyl-sn-glycerol-3-phosphate acyltransferase converts LPA into phosphatidic acid (PA or 1,2-diacyl-sn-glycerol 3-phosphate) by esterifying an acyl-group to the sn-2 position of the glycerol backbone. PA is then transferred to the inner mitochondrial membrane to continue cardiolipin synthesis. Fourth, magnesium-dependent phosphatidate cytidylyltransferase catalyzes the conversion of PA into CDP-diacylglycerol. Fifth, CDP-diacylglycerol--glycerol-3-phosphate 3-phosphatidyltransferase synthesizes phosphatidylglycerophosphate (PGP). Sixth, phosphatidylglycerophosphatase and protein-tyrosine phosphatase dephosphorylates PGP to form phosphatidylglycerol (PG). Last, cardiolipin synthase catalyzes the synthesis of cardiolipin by transferring a phosphatidyl group from a second CDP-diacylglycerol to PG. It requires a divalent metal cation cofactor. Newly synthesized cardiolipins undergo remodeling, a process carried out by the enzyme tafazzin. A mutated tafazzin gene disrupts this post-synthetic remodeling and causes Barth syndrome (BTHS), an X-linked human disease (PMID: 16973164). BTHS patients seem to lack acyl specificity and consequently, many potential cardiolipin species can exist (PMID: 16226238).

## Proteins
Phosphatidate cytidylyltransferase 2 (CDS2, O95674); Cardiolipin synthase (CRLS1, Q9UJA2); CDP-diacylglycerol--glycerol-3-phosphate 3-phosphatidyltransferase, mitochondrial (PGS1, Q32NB8); Glycerol-3-phosphate acyltransferase 1, mitochondrial (GPAM, Q9HCL2); Glycerol-3-phosphate dehydrogenase [NAD(+)], cytoplasmic (GPD1, P21695); Phosphatidylglycerophosphatase and protein-tyrosine phosphatase 1 (PTPMT1, Q8WUK0); 1-acyl-sn-glycerol-3-phosphate acyltransferase epsilon (AGPAT5, Q9NUQ2)

## Metabolites
CDP-DG(i-12:0/i-17:0); CDP-DG(i-24:0/i-14:0); CL(i-12:0/i-17:0/i-24:0/i-14:0); Coenzyme A; Cytidine monophosphate; Cytidine triphosphate; Dihydroxyacetone phosphate; Glycerol 3-phosphate; Hydrogen Ion; Isododecanoyl-CoA; Isoheptadecanoyl-CoA; LPA(i-12:0/0:0); NAD; NADH; PA(i-12:0/i-17:0); PG(i-12:0/i-17:0); PGP(i-12:0/i-17:0); Phosphate; Pyrophosphate; Water

## Reactions and transport
1. NADH + Dihydroxyacetone phosphate + Hydrogen Ion => NAD + Glycerol 3-phosphate; catalyst: Glycerol-3-phosphate dehydrogenase [NAD(+)], cytoplasmic (GPD1)
2. Isododecanoyl-CoA + Glycerol 3-phosphate => Coenzyme A + LPA(i-12:0/0:0); catalyst: Glycerol-3-phosphate acyltransferase 1, mitochondrial (GPAM)
3. LPA(i-12:0/0:0) + Isoheptadecanoyl-CoA => Coenzyme A + PA(i-12:0/i-17:0); catalyst: 1-acyl-sn-glycerol-3-phosphate acyltransferase epsilon (AGPAT5)
4. Cytidine triphosphate + PA(i-12:0/i-17:0) => CDP-DG(i-12:0/i-17:0) + Pyrophosphate; catalyst: Phosphatidate cytidylyltransferase 2 (CDS2); EC 2.7.7.41
5. CDP-DG(i-12:0/i-17:0) + Glycerol 3-phosphate => Cytidine monophosphate + PGP(i-12:0/i-17:0); catalyst: CDP-diacylglycerol--glycerol-3-phosphate 3-phosphatidyltransferase, mitochondrial (PGS1); EC 2.7.8.5
6. PGP(i-12:0/i-17:0) + Water => PG(i-12:0/i-17:0) + Phosphate; catalyst: Phosphatidylglycerophosphatase and protein-tyrosine phosphatase 1 (PTPMT1)
7. PG(i-12:0/i-17:0) + CDP-DG(i-24:0/i-14:0) => Cytidine monophosphate + CL(i-12:0/i-17:0/i-24:0/i-14:0); catalyst: Cardiolipin synthase (CRLS1)

## Linked pathways
Glycolysis via Dihydroxyacetone phosphate

## References
PMID 16678169, PMID 21173190, PMID 22409430, PMID 18238778, PMID 16460752, PMID 24549054, PMID 7772607, PMID 14702039, PMID 17974005